One subsystem of 34062.31 (emmamglass/PATHGENN), a genome-scale metabolic model of Faucicola osloensis: 3 reactions and 4 genes.
The model file names no subsystems; reactions are grouped by the subsystem or pathway that their identifiers have in BiGG, VMH, KEGG or MetaCyc, so a group may be only a fragment of its pathway.
The model names genes by KEGG entries, such as mos:AXE82_02000. These are probably homologs, not this organism's own genes.

- 3-Oxostearoyl-CoA + NADPH + H+ <-> 3-Hydroxystearoyl-CoA + NADP in the cytosol. rxn07573 (EC 1.1.1.-), encoded by mos:AXE82_02000 or mos:AXE82_05240 or abc:ACICU_01943.
- (6Z,9Z,12Z,15Z,18Z,21Z)-3-Hydroxytetracosahexa-6,9,12,15,18,21- enoyl-CoA <-> (2E,6Z,9Z,12Z,15Z,18Z,21Z)-Tetracosahepta-2,6,9,12,15,18,21-enoyl- CoA + H2O in the cytosol. rxn07725 (EC 4.2.1.-), encoded by mos:AXE82_04480.
- (6Z,9Z,12Z,15Z,18Z)-3-Hydroxytetracosapenta-6,9,12,15,18-enoyl-CoA <-> (2E,6Z,9Z,12Z,15Z,18Z)-Tetracosahexa-2,6,9,12,15,18-enoyl-CoA + H2O in the cytosol. rxn07741 (EC 4.2.1.-), encoded by mos:AXE82_04480.

Genes: mos:AXE82_02000, mos:AXE82_05240, abc:ACICU_01943, mos:AXE82_04480

Subsystem: Biosynthesis of unsaturated fatty acids